One subsystem of iCN718 strain model 1096995.4, a genome-scale metabolic model of Acinetobacter baumannii strain 1096995.4: 25 reactions and 27 genes.

- D-Erythrose 4-phosphate + H2O + Phosphoenolpyruvate -> 2-Dehydro-3-deoxy-D-arabino-heptonate 7-phosphate + Phosphate in the cytosol. 3-deoxy-D-arabino-heptulosonate 7-phosphate synthetase (EC 2.5.1.54), encoded by ABAYE1658 or ABAYE1989.
- 2-Dehydro-3-deoxy-D-arabino-heptonate 7-phosphate -> 3-Dehydroquinate + Phosphate in the cytosol. 3-dehydroquinate synthase (EC 4.2.3.4), encoded by ABAYE0296.
- 3-Dehydroquinate <-> 3-Dehydroshikimate + H2O in the cytosol. 3-dehydroquinate dehydratase, irreversible (EC 4.2.1.10), encoded by ABAYE1539 or ABAYE1682.
- 3-Dehydroshikimate + H+ + NADPH -> NADP+ + Shikimate in the cytosol. Shikimate dehydrogenase (EC 1.1.1.25, 1.1.1.282), encoded by ABAYE0377.
- ATP C10H12N5O13P3 + Shikimate -> ADP C10H12N5O10P2 + H+ + Shikimate 5-phosphate in the cytosol. Shikimate kinase (EC 2.7.1.71), encoded by ABAYE0295.
- Phosphoenolpyruvate + Shikimate 5-phosphate -> 5-O-(1-Carboxyvinyl)-3-phosphoshikimate + Phosphate in the cytosol. 3-phosphoshikimate 1-carboxyvinyltransferase (EC 2.5.1.19), encoded by ABAYE1207.
- 5-O-(1-Carboxyvinyl)-3-phosphoshikimate -> Chorismate + Phosphate in the cytosol. Chorismate synthase (EC 4.2.3.5), encoded by ABAYE1953.
- Chorismate + L-Glutamine -> Anthranilate + L-Glutamate + H+ + Pyruvate in the cytosol. Anthranilate synthase (EC 4.1.3.27), encoded by ABAYE1123 or ABAYE3497.
- Anthranilate + 5-Phospho-alpha-D-ribose 1-diphosphate -> Diphosphate + N-(5-Phospho-D-ribosyl)anthranilate in the cytosol. Anthranilate phosphoribosyltransferase (EC 2.4.2.18), encoded by ABAYE1119.
- N-(5-Phospho-D-ribosyl)anthranilate -> 1-(2-Carboxyphenylamino)-1-deoxy-D-ribulose 5-phosphate in the cytosol. Phosphoribosylanthranilate isomerase (irreversible) (EC 5.3.1.24), encoded by ABAYE0607.
- 1-(2-Carboxyphenylamino)-1-deoxy-D-ribulose 5-phosphate + H+ -> C'-(3-Indolyl)-glycerol 3-phosphate + CO2 + H2O in the cytosol. Indole-3-glycerol-phosphate synthase (EC 4.1.1.48), encoded by ABAYE1118.
- C'-(3-Indolyl)-glycerol 3-phosphate + L-Serine -> Glyceraldehyde 3-phosphate + H2O + L-Tryptophan in the cytosol. Tryptophan synthase (indoleglycerol phosphate) (EC 4.2.1.20), encoded by ABAYE0608 or ABAYE0613 or ABAYE1955.
- C'-(3-Indolyl)-glycerol 3-phosphate <-> Glyceraldehyde 3-phosphate + Indole in the cytosol. Tryptophan synthase (indoleglycerol phosphate) (EC 4.1.2.8, 4.2.1.20), encoded by ABAYE0613.
- Indole + L-Serine -> H2O + L-Tryptophan in the cytosol. Tryptophan synthase (indole) (EC 4.2.1.122, 4.2.1.20), encoded by ABAYE0608 or ABAYE1955.
- 3-(4-Hydroxyphenyl)pyruvate + L-Glutamate -> 2-Oxoglutarate + L-Tyrosine in the cytosol. Tyrosine transaminase  irreversible (EC 2.6.1.1, 2.6.1.5, 2.6.1.57), encoded by ABAYE0951 or ABAYE3130 or ABAYE3795.
- ATP C10H12N5O13P3 + TRNA(Tyr) + L-Tyrosine -> AMP C10H12N5O7P + Diphosphate + L-Tyrosyl-tRNA(Tyr) in the cytosol. Tyrosyl-tRNA synthetase (EC 6.1.1.1), encoded by ABAYE0014.
- Chorismate + Ammonium -> Anthranilate + H2O + H+ + Pyruvate in the cytosol. Anthranilate synthase 2 (EC 4.1.3.27), encoded by ABAYE1123 or ABAYE3497.
- Chorismate <-> Prephenate in the cytosol. Chorismate mutase (EC 5.4.99.5), encoded by ABAYE1206 or ABAYE1477.
- H+ + Prephenate -> CO2 + H2O + Phenylpyruvate in the cytosol. Prephenate dehydratase (EC 4.2.1.51, 4.2.1.91), encoded by ABAYE1206.
- NAD+ + Prephenate -> 3-(4-Hydroxyphenyl)pyruvate + CO2 + NADH in the cytosol. Prephenate dehydrogenase (EC 1.3.1.12), encoded by ABAYE1207.
- Pyrroloquinoline-quinone + Shikimate <-> 3-Dehydroshikimate + 2 H+ + Reduced pyrroloquinoline-quinone in the cytosol. QSDH, encoded by ABAYE1685.
- 3-Dehydroshikimate <-> 3,4-Dihydroxybenzoate in the cytosol. Q3DHS, encoded by ABAYE1683.
- Pyrroloquinoline-quinone + Quinate <-> 3-Dehydroquinate + Reduced pyrroloquinoline-quinone in the cytosol. Quinate dehydrogenase  pyrroloquinoline quinone (EC 1.1.5.8, 1.1.99.25), encoded by ABAYE1685.
- L-Arogenate -> CO2 + H2O + L-Phenylalanine in the cytosol. L-Arogenate hydro-lyase (EC 4.2.1.51, 4.2.1.91), encoded by ABAYE1206.
- ATP C10H12N5O13P3 + L-Phenylalanine + TRNA(Phe) -> AMP C10H12N5O7P + L-Phenylalanyl-tRNA(Phe) + Diphosphate in the cytosol. Phenylalanyl-tRNA synthetase (EC 6.1.1.20), encoded by ABAYE3159 and ABAYE3160.

Genes: ABAYE1658, ABAYE1989, ABAYE0296, ABAYE1539, ABAYE1682, ABAYE0377, ABAYE0295, ABAYE1207, ABAYE1953, ABAYE1123, ABAYE3497, ABAYE1119, ABAYE0607, ABAYE1118, ABAYE0608, ABAYE0613, ABAYE1955, ABAYE1206, ABAYE1477, ABAYE3159, ABAYE3160, ABAYE0014, ABAYE1685, ABAYE0951, ABAYE3130, ABAYE3795, ABAYE1683

Subsystem: Phenylalanine, tyrosine and tryptophan biosynthesis